A KEGG organism pathway
Organism: Vibrio pomeroyi YSX02
Genes are placed on KEGG's reference pathway by orthology. The organism may not use every step.
Only part of this genome's gene assignments is listed here.

Reaction sequence 1:
(1) L-Glutamate => gamma-L-Glutamyl-L-cysteine. ATP + L-Glutamate + L-Cysteine <=> ADP + Orthophosphate + gamma-L-Glutamyl-L-cysteine (R00894, EC 6.3.2.2). Catalysed by glutamate---cysteine ligase: gshA (L0992_13370).
(2) gamma-L-Glutamyl-L-cysteine => Glutathione. ATP + gamma-L-Glutamyl-L-cysteine + Glycine <=> ADP + Orthophosphate + Glutathione (R00497, EC 6.3.2.3). Catalysed by glutathione synthase: gshB (L0992_13745).

Reaction sequence 2 (genes listed for only part of it):
(1) L-Glutamate => L-Glutamyl-tRNA(Glu). tRNA(Glu) + L-Glutamate + ATP <=> L-Glutamyl-tRNA(Glu) + Diphosphate + AMP (R05578, EC 6.1.1.17). Catalysed by glutamyl-tRNA synthetase: gltX (L0992_03990).
(2) L-Glutamyl-tRNA(Glu) => (S)-4-Amino-5-oxopentanoate. L-Glutamyl-tRNA(Glu) + NADPH + H+ <=> (S)-4-Amino-5-oxopentanoate + tRNA(Glu) + NADP+ (R04109, EC 1.2.1.70). Catalysed by glutamyl-tRNA reductase: hemA (L0992_03870).
(3) (S)-4-Amino-5-oxopentanoate => 5-Aminolevulinate. Reaction R02272.
(4) 5-Aminolevulinate => Porphobilinogen. 2 5-Aminolevulinate <=> Porphobilinogen + 2 H2O (R00036, EC 4.2.1.24). Catalysed by porphobilinogen synthase: hemB (L0992_00360).
(5) Porphobilinogen => Hydroxymethylbilane. 4 Porphobilinogen + H2O <=> Hydroxymethylbilane + 4 Ammonia (R00084, EC 2.5.1.61). Catalysed by hydroxymethylbilane synthase: hemC (L0992_15535).
(6) Hydroxymethylbilane => Uroporphyrinogen III. Reaction R03165.
(7) Uroporphyrinogen III => Coproporphyrinogen III. Uroporphyrinogen III <=> Coproporphyrinogen III + 4 CO2 (R03197, EC 4.1.1.37). Catalysed by uroporphyrinogen decarboxylase: hemE (L0992_15100).
(8) Coproporphyrinogen III => Protoporphyrinogen IX. Coproporphyrinogen III + Oxygen <=> Protoporphyrinogen IX + 2 CO2 + 2 H2O (R03220, EC 1.3.3.3). Catalysed by coproporphyrinogen III oxidase: hemF (L0992_15845). Alternatively: Coproporphyrinogen III + 2 S-Adenosyl-L-methionine <=> Protoporphyrinogen IX + 2 CO2 + 2 L-Methionine + 2 5'-Deoxyadenosine (R06895, EC 1.3.98.3). Catalysed by oxygen-independent coproporphyrinogen III oxidase: hemN (L0992_00405).
(9) Protoporphyrinogen IX => Protoporphyrin. Reaction R03222 or R09489 or R12605.
(10) Protoporphyrin => Heme. Reaction R00310.

Reaction sequence 3 (genes listed for only part of it):
(1) D-Erythrose 4-phosphate <=> 4-Phospho-D-erythronate. D-Erythrose 4-phosphate + NAD+ + H2O <=> 4-Phospho-D-erythronate + NADH + H+ (R01825, EC 1.2.1.72). Catalysed by D-erythrose 4-phosphate dehydrogenase: epd (L0992_13710).
(2) 4-Phospho-D-erythronate <=> 2-Oxo-3-hydroxy-4-phosphobutanoate. Reaction R04210.
(3) 2-Oxo-3-hydroxy-4-phosphobutanoate <=> O-Phospho-4-hydroxy-L-threonine. O-Phospho-4-hydroxy-L-threonine + 2-Oxoglutarate <=> 2-Oxo-3-hydroxy-4-phosphobutanoate + L-Glutamate (R05085, EC 2.6.1.52). Catalysed by phosphoserine aminotransferase: serC (L0992_06530).
(4) O-Phospho-4-hydroxy-L-threonine => 2-Amino-3-oxo-4-phosphonooxybutyrate. O-Phospho-4-hydroxy-L-threonine + NAD+ <=> 2-Amino-3-oxo-4-phosphonooxybutyrate + NADH + H+ (R05681, EC 1.1.1.262). Catalysed by 4-hydroxythreonine-4-phosphate dehydrogenase: pdxA (L0992_01930).
(5) 2-Amino-3-oxo-4-phosphonooxybutyrate => 3-Amino-2-oxopropyl phosphate. 2-Amino-3-oxo-4-phosphonooxybutyrate <=> 3-Amino-2-oxopropyl phosphate + CO2 (R07406, EC 1.1.1.262). Catalysed by 4-hydroxythreonine-4-phosphate dehydrogenase: pdxA.
(6) 3-Amino-2-oxopropyl phosphate => Pyridoxine phosphate. Reaction R05838.
(7) Pyridoxine phosphate => Pyridoxal phosphate. Reaction R00278.

Reaction sequence 4 (genes listed for only part of it):
(1) GTP => (8S)-3',8-Cyclo-7,8-dihydroguanosine 5'-triphosphate. GTP + S-Adenosyl-L-methionine + Reduced acceptor <=> (8S)-3',8-Cyclo-7,8-dihydroguanosine 5'-triphosphate + 5'-Deoxyadenosine + L-Methionine + Acceptor (R09394, EC 4.1.99.22). Catalysed by GTP 3',8-cyclase: moaA (L0992_11040).
(2) (8S)-3',8-Cyclo-7,8-dihydroguanosine 5'-triphosphate => Precursor Z. (8S)-3',8-Cyclo-7,8-dihydroguanosine 5'-triphosphate + H2O <=> Precursor Z + Diphosphate (R11372, EC 4.6.1.17). Catalysed by cyclic pyranopterin monophosphate synthase: moaC (L0992_11030).
(3) Precursor Z => Molybdopterin. Precursor Z + 2 Thiocarboxy-[sulfur-carrier protein] <=> Molybdopterin + 2 Sulfur-carrier protein (R09395, EC 2.8.1.12). Catalysed by molybdopterin synthase catalytic subunit: moaE (L0992_11020).
(4) Molybdopterin => Adenylated molybdopterin. ATP + Molybdopterin <=> Diphosphate + Adenylated molybdopterin (R09726, EC 2.7.7.75). Catalysed by molybdopterin adenylyltransferase: moaB (L0992_11035).
(5) Adenylated molybdopterin => Molybdoenzyme molybdenum cofactor. Reaction R09735.

Further reactions:
Malonyl-[acp] methyl ester => 3-Ketoglutaryl-[acp] methyl ester. Malonyl-[acp] methyl ester + Malonyl-[acyl-carrier protein] <=> 3-Ketoglutaryl-[acp] methyl ester + CO2 + Acyl-carrier protein (R10115, EC 2.3.1.41). Catalysed by 3-oxoacyl-[acyl-carrier-protein] synthase I: fabB (L0992_11420).
Glutaryl-[acp] methyl ester => 3-Ketopimeloyl-[acp] methyl ester. Glutaryl-[acp] methyl ester + Malonyl-[acyl-carrier protein] <=> 3-Ketopimeloyl-[acp] methyl ester + CO2 + Acyl-carrier protein (R10119, EC 2.3.1.41). Catalysed by 3-oxoacyl-[acyl-carrier-protein] synthase I: fabB.
Pimeloyl-[acyl-carrier protein] methyl ester => Pimeloyl-[acyl-carrier protein]. Pimeloyl-[acyl-carrier protein] methyl ester + H2O <=> Pimeloyl-[acyl-carrier protein] + Methanol (R09725, EC 3.1.1.85). Catalysed by pimeloyl-[acyl-carrier protein] methyl ester esterase: bioH (L0992_00565).
GTP => 2,5-Diamino-6-(5-phospho-D-ribosylamino)pyrimidin-4(3H)-one. GTP + 4 H2O <=> Formate + 2,5-Diamino-6-(5-phospho-D-ribosylamino)pyrimidin-4(3H)-one + 2 Orthophosphate (R00425, EC 3.5.4.25). Catalysed by 3,4-dihydroxy 2-butanone 4-phosphate synthase / GTP cyclohydrolase II: ribB (L0992_12515).
D-Ribulose 5-phosphate => L-3,4-Dihydroxybutan-2-one 4-phosphate. D-Ribulose 5-phosphate <=> L-3,4-Dihydroxybutan-2-one 4-phosphate + Formate (R07281, EC 4.1.99.12). Catalysed by 3,4-dihydroxy 2-butanone 4-phosphate synthase / GTP cyclohydrolase II: ribB.
L-Tyrosine => Iminoglycine. L-Tyrosine + S-Adenosyl-L-methionine + Reduced acceptor <=> Iminoglycine + 4-Cresol + 5'-Deoxyadenosine + L-Methionine + Acceptor (R10246, EC 4.1.99.19). Catalysed by 2-iminoacetate synthase: thiH (L0992_15745).
Thiamin monophosphate => Thiamin diphosphate. ATP + Thiamin monophosphate <=> ADP + Thiamin diphosphate (R00617, EC 2.7.4.16). Catalysed by thiamine-monophosphate kinase: thiL (L0992_12500).
2-Polyprenyl-6-hydroxyphenol => 2-Polyprenyl-6-methoxyphenol. 2-Polyprenyl-6-hydroxyphenol + S-Adenosyl-L-methionine <=> 2-Polyprenyl-6-methoxyphenol + S-Adenosyl-L-homocysteine (R08769, EC 2.1.1.222). Catalysed by 2-polyprenyl-6-hydroxyphenyl methylase / 3-demethylubiquinone-9 3-methyltransferase: ubiG (L0992_09980).
3-Demethylubiquinol => Ubiquinol. S-Adenosyl-L-methionine + 3-Demethylubiquinol <=> S-Adenosyl-L-homocysteine + Ubiquinol (R12657, EC 2.1.1.64). Catalysed by 2-polyprenyl-6-hydroxyphenyl methylase / 3-demethylubiquinone-9 3-methyltransferase: ubiG.
Deamino-NAD+ => NAD+. ATP + Deamino-NAD+ + Ammonia <=> AMP + Diphosphate + NAD+ (R00189, EC 6.3.1.5). Catalysed by NAD+ synthase: nadE (L0992_19275).
7,8-Dihydroneopterin => 6-(Hydroxymethyl)-7,8-dihydropterin. 7,8-Dihydroneopterin <=> Glycolaldehyde + 6-(Hydroxymethyl)-7,8-dihydropterin (R03504, EC 4.1.2.25). Catalysed by 7,8-dihydroneopterin aldolase/epimerase/oxygenase: folB (L0992_02095).
6-(Hydroxymethyl)-7,8-dihydropterin => Dihydropteroate. 6-(Hydroxymethyl)-7,8-dihydropterin + 4-Aminobenzoate <=> Dihydropteroate + H2O (R03066, EC 2.5.1.15). Catalysed by dihydropteroate synthase: folP (L0992_13010).
6-Hydroxymethyl-7,8-dihydropterin diphosphate => Dihydropteroate. 6-Hydroxymethyl-7,8-dihydropterin diphosphate + 4-Aminobenzoate <=> Diphosphate + Dihydropteroate (R03067, EC 2.5.1.15). Catalysed by dihydropteroate synthase: folP.
L-Glutamine => Carbamoyl phosphate. 2 ATP + L-Glutamine + HCO3- + H2O <=> 2 ADP + Orthophosphate + L-Glutamate + Carbamoyl phosphate (R00575, EC 6.3.5.5). Catalysed by carbamoyl-phosphate synthase large subunit: carB (L0992_02375); carbamoyl-phosphate synthase small subunit: carA (L0992_02370).
N-Carbamoyl-L-aspartate => (S)-Dihydroorotate. (S)-Dihydroorotate + H2O <=> N-Carbamoyl-L-aspartate (R01993, EC 3.5.2.3). Catalysed by dihydroorotase: pyrC (L0992_19290).
Orotate + 5-Phospho-alpha-D-ribose 1-diphosphate => Orotidine 5'-phosphate. Orotidine 5'-phosphate + Diphosphate <=> Orotate + 5-Phospho-alpha-D-ribose 1-diphosphate (R01870, EC 2.4.2.10). Catalysed by orotate phosphoribosyltransferase: pyrE (L0992_00640).
Orotidine 5'-phosphate => UMP. Orotidine 5'-phosphate <=> UMP + CO2 (R00965, EC 4.1.1.23). Catalysed by orotidine-5'-phosphate decarboxylase: pyrF (L0992_05525).
8-Amino-7-oxononanoate => 7,8-Diaminononanoate. S-Adenosyl-L-methionine + 8-Amino-7-oxononanoate <=> S-Adenosyl-4-methylthio-2-oxobutanoate + 7,8-Diaminononanoate (R03231, EC 2.6.1.62). Catalysed by adenosylmethionine---8-amino-7-oxononanoate aminotransferase: bioA (L0992_05600).
Iminoaspartate => Quinolinate. Quinolinate + 2 H2O + Orthophosphate <=> Iminoaspartate + Glycerone phosphate (R04292, EC 2.5.1.72). Catalysed by quinolinate synthase: nadA (L0992_10375).
(R)-Pantoate + beta-Alanine => Pantothenate. ATP + (R)-Pantoate + beta-Alanine <=> AMP + Diphosphate + Pantothenate (R02473, EC 6.3.2.1). Catalysed by pantoate--beta-alanine ligase: panC (L0992_13225).
UTP => CTP. ATP + UTP + Ammonia <=> ADP + Orthophosphate + CTP (R00571, EC 6.3.4.2). Catalysed by CTP synthase: L0992_13530.
UTP => CTP. ATP + UTP + L-Glutamine + H2O <=> ADP + Orthophosphate + CTP + L-Glutamate (R00573, EC 6.3.4.2). Catalysed by CTP synthase: L0992_13530.
5,10-Methylenetetrahydrofolate <=> 5,10-Methenyltetrahydrofolate. 5,10-Methylenetetrahydrofolate + NADP+ <=> 5,10-Methenyltetrahydrofolate + NADPH (R01220, EC 1.5.1.5). Catalysed by methylenetetrahydrofolate dehydrogenase (NADP+) / methenyltetrahydrofolate cyclohydrolase: folD (L0992_11540).
5,10-Methenyltetrahydrofolate <=> 10-Formyltetrahydrofolate. 5,10-Methenyltetrahydrofolate + H2O <=> 10-Formyltetrahydrofolate + H+ (R01655, EC 3.5.4.9). Catalysed by methylenetetrahydrofolate dehydrogenase (NADP+) / methenyltetrahydrofolate cyclohydrolase: folD.
Chorismate => 4-Amino-4-deoxychorismate. Chorismate + L-Glutamine <=> 4-Amino-4-deoxychorismate + L-Glutamate (R01716, EC 2.6.1.85). Catalysed by para-aminobenzoate synthetase component I: pabB (L0992_06650).
Heme => Heme O. Heme + H2O + trans,trans-Farnesyl diphosphate <=> Heme O + Diphosphate (R07411, EC 2.5.1.141). Catalysed by heme o synthase: cyoE (L0992_05265).
L-Methionine => S-Adenosyl-L-methionine. Orthophosphate + Diphosphate + S-Adenosyl-L-methionine <=> ATP + L-Methionine + H2O (R00177, EC 2.5.1.6). Catalysed by S-adenosylmethionine synthetase: metK (L0992_13720).

Other genes on the map:
folK (L0992_13215): 2-amino-4-hydroxy-6-hydroxymethyldihydropteridine diphosphokinase [K00950; EC 2.7.6.3]

This pathway is Biosynthesis of cofactors - Vibrio pomeroyi YSX02.
KEGG pathway vpx01240
Class: Pathway map

Modules complete in this genome:
Glutathione biosynthesis, glutamate => glutathione (M00118)
